One subsystem of AGORA2 Klebsiella pneumoniae subsp pneumoniae ST258 K28BO, a genome-scale metabolic model of Klebsiella pneumoniae subsp pneumoniae ST258 K28BO, version 2.01: 34 reactions and 66 genes.
Reactions are grouped by the subsystem they have in other AGORA2 strains.

1. 2-dehydro-3-deoxy-D-pentonate aldolase
   2-Dehydro-3-deoxy-L-pentonate ⇌ glycolaldehyde + Pyruvate  (cytoplasm)
   Genes: WP_002887558.1 or WP_004151527.1

2. 2-Dehydro-3-deoxy-D-fuconate glycolaldehyde
   2-Dehydro-3-deoxy-D-fuconate ⇌ (R)-lactaldehyde + Pyruvate  (cytoplasm)
   Genes: WP_002887558.1 or WP_004151527.1

3. lacaldehyde reductase (R-propane-1,2-diol forming), EC 1.1.1.77
   H+ + (R)-lactaldehyde + NADH ⇌ (R)-propane-1,2-diol + NAD+  (cytoplasm)
   Genes: WP_002882871.1 or WP_004151075.1 or BN427_RS19630

4. Lacaldehyde reductase (R-propane-1,2-diol forming), NADPH, EC 1.1.1.21
   H+ + (R)-lactaldehyde + NADPH ⇌ (R)-propane-1,2-diol + NADP+  (cytoplasm)
   Genes: BN427_RS06405

5. arabinose-5-phosphate isomerase, EC 5.3.1.13
   D-ribulose 5-phosphate(2-) ⇌ D-Arabinose 5-phosphate  (cytoplasm)
   Genes: BN427_RS24355

6. ATP:D-arabinose 5-phosphotransferase
   D-Arabinose + ATP ⇌ ADP + D-Arabinose 5-phosphate + H+  (cytoplasm)
   Genes: BN427_RS10010 or BN427_RS03245

7. D-arabitol dehydrogenase, EC 1.1.1.11
   D-Arabitol + NAD+ ⇌ H+ + NADH + D-xylulose  (cytoplasm)
   Genes: WP_002912678.1 or BN427_RS12795 or BN427_RS12795 or WP_002912678.1

8. xylose isomerase, EC 5.3.1.5
   aldehydo-D-xylose ⇌ D-xylulose  (cytoplasm)
   Genes: BN427_RS13850 or WP_002922139.1 or WP_002914200.1 or WP_002923185.1 or BN427_RS15565 or WP_002891476.1 or BN427_RS22105 or WP_002884631.1

9. L-arabinitol:NADP oxidoreductase, EC 1.1.1.21
   L-arabinitol + NADP+ ⇌ L-arabinose + H+ + NADPH  (cytoplasm)

10. L-arabinose isomerase, EC 5.3.1.4
   L-arabinose ⇌ L-Ribulose  (cytoplasm)
   Genes: WP_002888357.1 or BN427_RS10770 or BN427_RS25515 or BN427_RS18900 or WP_002903312.1

11. altronate hydrolase, EC 4.2.1.7
   D-Altronate → 2-Dehydro-3-deoxy-D-gluconate + H2O  (cytoplasm)

12. 2-dehydro-3-deoxygluconokinase, EC 2.7.1.178, 2.7.1.45
   2-Dehydro-3-deoxy-D-gluconate + ATP → 2-Dehydro-3-deoxy-D-gluconate 6-phosphate + ADP + H+  (cytoplasm)
   Genes: BN427_RS18505

13. 2-deoxy-D-gluconate 3-dehydrogenase
   2-Dehydro-3-deoxy-D-gluconate + NAD+ ⇌ 2,5-Diketo-3-deoxy-D-gluconate + H+ + NADH  (cytoplasm)
   Genes: BN427_RS07880 or WP_002901621.1 or WP_002916003.1 or BN427_RS20720

14. ATP:D-glucuronate 1-phosphotransferase
   ATP + D-glucuronate ⇌ 1-Phospho-alpha-D-glucuronate + ADP  (cytoplasm)
   Genes: BN427_RS12775

15. 2-dehydro-L-gulonate reductase (NADPH)
   2-Dehydro-L-gulonate + H+ + NADPH ⇌ L-Idonate + NADP+  (cytoplasm)
   Genes: WP_002908287.1 or WP_002908285.1

16. 2-deoxy-D-gluconate 3-dehydrogenase
   2-Deoxy-D-gluconate + NAD+ ⇌ 3-Dehydro-2-deoxy-D-gluconate + H+ + NADH  (cytoplasm)
   Genes: WP_002901621.1 or WP_002916003.1 or BN427_RS07880 or BN427_RS20720

17. D ribose aldose ketose isomerase
   D-ribose ⇌ D-ribulose  (cytoplasm)
   Genes: BN427_RS07775

18. ribitol dehydrogenase, EC 1.1.1.56
   NAD+ + D-ribitol ⇌ H+ + NADH + D-ribulose  (cytoplasm)
   Genes: BN427_RS12780 or BN427_RS12780

19. L-Galactono-1,4-lactone:oxygen 3-oxidoreductase
   L-Galactono-1,4-lactone + O2 ⇌ L-ascorbate + Hydrogen peroxide + H+  (cytoplasm)
   Genes: WP_002883453.1

20. D-Galactono-1,4-lactone hydroxyacylhydrolase
   gamma-D-Galactonolactone + H2O ⇌ D-Galactonate + H+  (cytoplasm)
   Genes: WP_002889433.1 or WP_002910438.1

21. ATP:D-galacturonate 1-phosphotransferase
   ATP + D-Galacturonate ⇌ ADP + D-Galacturonate 1-phosphate  (cytoplasm)
   Genes: WP_002912442.1_B or WP_002912442.1_A

22. glucuronate isomerase (D-glucuronate), EC 5.3.1.12
   D-glucuronate ⇌ D-Fructuronate  (cytoplasm)
   Genes: WP_002917899.1 or BN427_RS00895

23. Mannonate oxidoreductase, EC 1.1.1.57
   D-Mannonate + NAD+ ⇌ D-Fructuronate + H+ + NADH  (cytoplasm)
   Genes: WP_002903726.1 or BN427_RS21895 or WP_004151120.1

24. glucuronate isomerase (D-galacturonate), EC 5.3.1.12
   D-Galacturonate ⇌ D-Tagaturonate  (cytoplasm)
   Genes: WP_002917899.1 or BN427_RS00895

25. tagaturonate reductase, EC 1.1.1.58
   D-Altronate + NAD+ ⇌ H+ + NADH + D-Tagaturonate  (cytoplasm)
   Genes: WP_002887601.1 or BN427_RS09970 or BN427_RS14410 or WP_002904602.1

26. 3-keto-L-gulonate 6-phosphate decarboxylase, EC 4.1.1.85
   3-keto-L-gulonate-6-phosphate + H+ → CO2 + L-Xylulose 5-phosphate  (cytoplasm)
   Genes: BN427_RS13335

27. L-ribulose-5-phosphate 3-epimerase
   L-Ribulose 5-phosphate ⇌ L-Xylulose 5-phosphate  (cytoplasm)
   Genes: BN427_RS13330 or WP_002914015.1

28. D-mannonate hydrolyase, EC 4.2.1.8
   D-Mannonate → 2-Dehydro-3-deoxy-D-gluconate + H2O  (cytoplasm)
   Genes: BN427_RS12330 or WP_002912952.1 or BN427_RS24290 or WP_002918448.1 or BN427_RS03475

29. ATP:D-ribulose-5-phosphate 1-phosphotransferase, EC 2.7.1.19
   ATP + D-ribulose 5-phosphate(2-) ⇌ ADP + H+ + D-Ribulose 1,5-bisphosphate  (cytoplasm)
   Genes: WP_002920153.1 or BN427_RS09755

30. L-ribulose-phosphate 4-epimerase, EC 5.1.3.4
   L-Ribulose 5-phosphate ⇌ D-xylulose 5-phosphate(2-)  (cytoplasm)
   Genes: WP_002888353.1 or BN427_RS10775 or WP_002885687.1

31. Rhamnulokinase, EC 2.7.1.5
   ATP + L-xylulose ⇌ ADP + H+ + L-Xylulose 1-phosphate  (cytoplasm)
   Genes: WP_002882885.1 or BN427_RS07115

32. UDP galactose:undecaprenyl-phosphate galactose phosphotransferase
   Undecaprenyl phosphate + UDP-D-galactose(2-) ⇌ alpha-D-Galactosyl-diphosphoundecaprenol + UMP  (cytoplasm)
   Genes: BN427_RS04685

33. UDP-glucose 4,6-hydro-lyase (UDP-4-dehydro-6-deoxy-D-glucose-forming)
   UDPglucose ⇌ H2O + UDP-4-dehydro-6-deoxy-D-glucose  (cytoplasm)
   Genes: BN427_RS12330 or WP_002912952.1 or BN427_RS24290 or WP_002918448.1

34. UDPglucoseNAD+ oxidoreductase, EC 1.1.1.22
   H2O + 2 NAD+ + UDPglucose ⇌ 3 H+ + 2 NADH + UDP-D-glucuronate  (cytoplasm)
   Genes: BN427_RS04725 or WP_004152483.1

Genes: WP_002887558.1, WP_004151527.1, BN427_RS24355, WP_002912678.1, BN427_RS12795, BN427_RS10010, BN427_RS03245, WP_002888357.1, BN427_RS10770, BN427_RS25515, BN427_RS18900, WP_002903312.1, BN427_RS18505, BN427_RS07880, WP_002901621.1, WP_002916003.1, BN427_RS20720, BN427_RS12775, WP_002908287.1, WP_002908285.1, BN427_RS07775, WP_002883453.1, WP_002889433.1, WP_002910438.1, WP_002912442.1_B, WP_002912442.1_A, WP_002917899.1, BN427_RS00895, BN427_RS13335, WP_002882871.1, WP_004151075.1, BN427_RS19630, BN427_RS06405, WP_002903726.1, BN427_RS21895, WP_004151120.1, BN427_RS12330, WP_002912952.1, BN427_RS24290, WP_002918448.1, BN427_RS03475, WP_002920153.1, BN427_RS09755, BN427_RS13330, WP_002914015.1, WP_002888353.1, BN427_RS10775, WP_002885687.1, BN427_RS12780, WP_002882885.1, BN427_RS07115, WP_002887601.1, BN427_RS09970, BN427_RS14410, WP_002904602.1, BN427_RS04685, BN427_RS04725, WP_004152483.1, BN427_RS13850, WP_002922139.1, WP_002914200.1, WP_002923185.1, BN427_RS15565, WP_002891476.1, BN427_RS22105, WP_002884631.1

Subsystem: Pentose and glucuronate interconversions